Carbon fixation in photosynthetic organisms in Chlamydia trachomatis F/SotonF3
Subsystem of Path2Models BMID000000142571, a genome-scale metabolic model of Chlamydia trachomatis F/SotonF3. It holds 17 reactions and 19 genes.
The model assigns no subsystems; reactions are grouped by the KEGG pathway of their KEGG reaction, so a group may be only a fragment of its pathway. Arrows are two-way because the pipeline did not curate directions.

1. ATP:3-phospho-D-glycerate 1-phosphotransferase (MNXR4189_i), EC 2.7.2.3
   3-phosphonato-D-glyceroyl phosphate(4-) + ADP <-> 3-phospho-D-glycerate + ATP  (intracellular)
   Genes: SOTONF3_00737 or MetaCyc_GJU4_733_MONOMER
   KEGG R01512

2. D-glyceraldehyde-3-phosphate:NADP+ oxidoreductase (phosphorylating) (MNXR2550_i), EC 1.2.1.13, 1.2.1.59
   H(+) + 3-phosphonato-D-glyceroyl phosphate(4-) + NADPH <-> NADP(+) + D-glyceraldehyde 3-phosphate + phosphate  (intracellular)
   Genes: SOTONF3_00536 or MetaCyc_GJU4_536_MONOMER
   KEGG R01063

3. D-glyceraldehyde-3-phosphate:NAD+ oxidoreductase (phosphorylating) (MNXR2549_i), EC 1.2.1.12, 1.2.1.13, 1.2.1.59
   H(+) + NADH(2-) + 3-phosphonato-D-glyceroyl phosphate(4-) <-> D-glyceraldehyde 3-phosphate + NAD(+) + phosphate  (intracellular)
   Genes: SOTONF3_00536
   KEGG R01061

4. D-glyceraldehyde-3-phosphate aldose-ketose-isomerase (MNXR5115_i), EC 5.3.1.1
   glycerone phosphate <-> D-glyceraldehyde 3-phosphate  (intracellular)
   Genes: SOTONF3_00343 or MetaCyc_GJU4_346_MONOMER
   KEGG R01015

5. Sedoheptulose-7-phosphate:D-glyceraldehyde-3-phosphate glycolaldehyde transferase (MNXR56324_i), EC 2.2.1.1
   sedoheptulose 7-phosphate(2-) + D-glyceraldehyde 3-phosphate <-> D-xylulose 5-phosphate(2-) + D-ribose 5-phosphate  (intracellular)
   Genes: SOTONF3_00802 or MetaCyc_GJU4_798_MONOMER
   KEGG R01641

6. D-ribose-5-phosphate aldose-ketose-isomerase (MNXR55894_i), EC 5.3.1.20, 5.3.1.6
   D-ribulose 5-phosphate(2-) <-> D-ribose 5-phosphate  (intracellular)
   Genes: SOTONF3_00220 or MetaCyc_GJU4_224_MONOMER
   KEGG R01056

7. D-Ribulose-5-phosphate 3-epimerase (MNXR4653_i), EC 5.1.3.1
   D-xylulose 5-phosphate(2-) <-> D-ribulose 5-phosphate(2-)  (intracellular)
   Genes: SOTONF3_00123 or MetaCyc_GJU4_125_MONOMER
   KEGG R01529

8. D-Fructose 6-phosphate:D-glyceraldehyde-3-phosphate glycolaldehyde transferase (MNXR35646_i), EC 2.2.1.1
   D-xylulose 5-phosphate(2-) + D-erythrose 4-phosphate(2-) <-> D-glyceraldehyde 3-phosphate + beta-D-fructofuranose 6-phosphate(2-)  (intracellular)
   Genes: SOTONF3_00802 or MetaCyc_GJU4_798_MONOMER
   KEGG R01067, R01830

9. D-fructose-1,6-bisphosphate D-glyceraldehyde-3-phosphate-lyase (glycerone-phosphate-forming) (MNXR2184_i), EC 4.1.2.13
   D-fructofuranose 1,6-bisphosphate(4-) <-> D-glyceraldehyde 3-phosphate + glycerone phosphate  (intracellular)
   Genes: MetaCyc_GJU4_226_MONOMER
   KEGG R01068, R01070

10. D-Fructose-1,6-bisphosphate 1-phosphohydrolase (MNXR39683_i), EC 3.1.3.11
   H2O + D-fructofuranose 1,6-bisphosphate(4-) <-> beta-D-fructofuranose 6-phosphate(2-) + phosphate  (intracellular)
   Genes: SOTONF3_00210
   KEGG R00762, R04780

11. (S)-malate:NAD+ oxidoreductase (MNXR3464_i), EC 1.1.1.299, 1.1.1.37, 1.1.1.38
   H(+) + NADH(2-) + oxaloacetate <-> NAD(+) + (S)-malate  (intracellular)
   Genes: SOTONF3_00395
   KEGG R00342

12. (S)-malate:NADP+ oxidoreductase (MNXR3468_i), EC 1.1.1.299, 1.1.1.82
   H(+) + oxaloacetate + NADPH <-> NADP(+) + (S)-malate  (intracellular)
   Genes: SOTONF3_00395 or MetaCyc_GJU4_397_MONOMER
   KEGG R00343

13. (S)-malate:NAD+ oxidoreductase (decarboxylating) (MNXR3470_i), EC 1.1.1.38, 1.1.1.39, 1.1.1.40, 4.1.1.3
   NAD(+) + (S)-malate <-> NADH(2-) + CO(2) + pyruvate  (intracellular)
   Genes: MetaCyc_GJU4_397_MONOMER
   KEGG R00214

14. ATP:oxaloacetate carboxy-lyase (transphosphorylating;phosphoenolpyruvate-forming) (MNXR4383_i), EC 4.1.1.49
   CO(2) + ADP + phosphoenolpyruvate <-> ATP + oxaloacetate  (intracellular)
   Genes: SOTONF3_00755 or MetaCyc_GJU4_751_MONOMER
   KEGG R00341

15. phosphate:oxaloacetate carboxy-lyase (adding phosphate;phosphoenolpyruvate-forming) (MNXR4381_i), EC 4.1.1.31
   H(+) + oxaloacetate + phosphate <-> CO(2) + H2O + phosphoenolpyruvate  (intracellular)
   Genes: SOTONF3_00755
   KEGG R00345

16. (S)-Malate:NADP+ oxidoreductase(oxaloacetate-decarboxylating) (MNXR3471_i), EC 1.1.1.38, 1.1.1.39, 1.1.1.40, 4.1.1.3
   CO(2) + pyruvate + NADPH <-> NADP(+) + (S)-malate  (intracellular)
   Genes: MetaCyc_GJU4_397_MONOMER
   KEGG R00216

17. L-Aspartate:2-oxoglutarate aminotransferase (MNXR32641_i), EC 2.6.1.1
   oxaloacetate + L-glutamate <-> 2-oxoglutarate + L-aspartate(1-)  (intracellular)
   Genes: MetaCyc_GJU4_672_MONOMER
   KEGG R00355